GCF_001423055 (apachecolab/GEM-Generation-Pipeline): Tyrosine, Tryptophan, and Phenylalanine Metabolism
Organism: an organism or community that the file does not name
22 reactions and 26 genes.
The model file names no subsystems; reactions are grouped by the subsystem or pathway that their identifiers have in BiGG, VMH, KEGG or MetaCyc, so a group may be only a fragment of its pathway.

- H2O + Indole 3 acetaldehyde + NADP+ → 2 H+ + Indole 3 acetate + NADPH in the cytosol. Aldehyde dehydrogenase  indole 3 acetaldehyde  NADP (EC 1.2.1.5), encoded by WP_055790108.1.
- H2O + 2 Phenylacetamide → Ammonium + Phenylacetic acid in the cytosol. Amidase (EC 3.5.1.11, 3.5.1.4), encoded by WP_055792699.1 or WP_200930944.1.
- D-Erythrose 4-phosphate + H2O + Phosphoenolpyruvate → 2-Dehydro-3-deoxy-D-arabino-heptonate 7-phosphate + Phosphate in the cytosol. 3-deoxy-D-arabino-heptulosonate 7-phosphate synthetase (EC 2.5.1.54), encoded by WP_055795032.1.
- 2-Dehydro-3-deoxy-D-arabino-heptonate 7-phosphate → 3-Dehydroquinate + Phosphate in the cytosol. 3-dehydroquinate synthase (EC 4.2.3.4), encoded by WP_055791787.1 or WP_082481405.1.
- 3-Dehydroquinate → 3-Dehydroshikimate + H2O in the cytosol. 3-dehydroquinate dehydratase, irreversible (EC 4.2.1.10), encoded by WP_055787954.1 or WP_082481656.1.
- 3-Dehydroshikimate + H+ + NADPH ⇌ NADP+ + Shikimate in the cytosol. Shikimate dehydrogenase (EC 1.1.1.25, 1.1.1.282), encoded by WP_235577245.1.
- ATP + Shikimate → ADP + H+ + Shikimate 5-phosphate in the cytosol. Shikimate kinase (EC 2.7.1.71), encoded by WP_082481405.1.
- Phosphoenolpyruvate + Shikimate 5-phosphate ⇌ 5-O-(1-Carboxyvinyl)-3-phosphoshikimate + Phosphate in the cytosol. 3-phosphoshikimate 1-carboxyvinyltransferase (EC 2.5.1.19), encoded by WP_055788248.1.
- 5-O-(1-Carboxyvinyl)-3-phosphoshikimate → Chorismate + Phosphate in the cytosol. Chorismate synthase (EC 4.2.3.5), encoded by WP_055791785.1.
- Chorismate + L-Glutamine → Anthranilate + L-Glutamate + H+ + Pyruvate in the cytosol. Anthranilate synthase (EC 4.1.3.27), encoded by WP_235577257.1 or (WP_055793971.1 and WP_235577257.1).
- Anthranilate + 5-Phospho-alpha-D-ribose 1-diphosphate → Diphosphate + N-(5-Phospho-D-ribosyl)anthranilate in the cytosol. Anthranilate phosphoribosyltransferase (EC 2.4.2.18), encoded by WP_055791681.1 or WP_235577257.1.
- N-(5-Phospho-D-ribosyl)anthranilate → 1-(2-Carboxyphenylamino)-1-deoxy-D-ribulose 5-phosphate in the cytosol. Phosphoribosylanthranilate isomerase (irreversible) (EC 5.3.1.24), encoded by WP_055793876.1.
- 1-(2-Carboxyphenylamino)-1-deoxy-D-ribulose 5-phosphate + H+ → C'-(3-Indolyl)-glycerol 3-phosphate + CO2 + H2O in the cytosol. Indole-3-glycerol-phosphate synthase (EC 4.1.1.48), encoded by WP_055791857.1.
- C'-(3-Indolyl)-glycerol 3-phosphate + L-Serine → Glyceraldehyde 3-phosphate + H2O + L-Tryptophan in the cytosol. Tryptophan synthase (indoleglycerol phosphate) (EC 4.2.1.20), encoded by WP_055791860.1 and WP_055791863.1.
- C'-(3-Indolyl)-glycerol 3-phosphate → Glyceraldehyde 3-phosphate + Indole in the cytosol. Tryptophan synthase (indoleglycerol phosphate) (EC 4.1.2.8, 4.2.1.20), encoded by WP_055791860.1 and WP_055791863.1.
- Indole + L-Serine → H2O + L-Tryptophan in the cytosol. Tryptophan synthase (indole) (EC 4.2.1.122, 4.2.1.20), encoded by WP_055791860.1 and WP_055791863.1.
- 2-Oxoglutarate + L-Phenylalanine ⇌ L-Glutamate + Phenylpyruvate in the cytosol. Phenylalanine transaminase (EC 2.6.1.1, 2.6.1.5, 2.6.1.57, 2.6.1.9), encoded by WP_055790611.1 or WP_055790827.1 or WP_055792206.1 or WP_055792920.1 or WP_055793625.1.
- 2-Oxoglutarate + L-Tyrosine ⇌ 3-(4-Hydroxyphenyl)pyruvate + L-Glutamate in the cytosol. Tyrosine transaminase (EC 2.6.1.1, 2.6.1.5, 2.6.1.57, 2.6.1.9), encoded by WP_055790611.1 or WP_055790827.1 or WP_055792206.1 or WP_055792920.1 or WP_055793625.1.
- 3-(4-Hydroxyphenyl)pyruvate + L-Glutamate → 2-Oxoglutarate + L-Tyrosine in the cytosol. Tyrosine transaminase  irreversible (EC 2.6.1.1, 2.6.1.5, 2.6.1.57, 2.6.1.9), encoded by WP_055790611.1.
- Chorismate → Prephenate in the cytosol. Chorismate mutase (EC 5.4.99.5), encoded by WP_055794255.1.
- NAD+ + Prephenate → 3-(4-Hydroxyphenyl)pyruvate + CO2 + NADH in the cytosol. Prephenate dehydrogenase (EC 1.3.1.12), encoded by WP_055794255.1 or WP_055794995.1.
- H+ + Prephenate → CO2 + H2O + Phenylpyruvate in the cytosol. Prephenate dehydratase (EC 4.2.1.51, 4.2.1.91), encoded by WP_107574577.1.

Genes: WP_055790108.1, WP_055792699.1, WP_200930944.1, WP_055791681.1, WP_235577257.1, WP_055793971.1, WP_055794255.1, WP_055791785.1, WP_055795032.1, WP_055791787.1, WP_082481405.1, WP_055787954.1, WP_082481656.1, WP_055791857.1, WP_055790611.1, WP_055790827.1, WP_055792206.1, WP_055792920.1, WP_055793625.1, WP_055794995.1, WP_107574577.1, WP_055793876.1, WP_055788248.1, WP_235577245.1, WP_055791860.1, WP_055791863.1